Path2Models BMID000000141977: Biosynthesis of unsaturated fatty acids
Organism: Xylella fastidiosa (strain 9a5c)
7 reactions and 7 genes.
The model assigns no subsystems; reactions are grouped by the KEGG pathway of their KEGG reaction, so a group may be only a fragment of its pathway. Arrows are two-way because the pipeline did not curate directions.

reaction | equation | compartment | EC | gene rule | PMID
MNXR148_i: R07764 | H2O + (2E)-Octadecenoyl-[acp] ⇌ 3-Hydroxyoctadecanoyl-[acp] | intracellular | 4.2.1.134 | XF1044 | -
MNXR192_i: R07763 | H(+) + 3-Oxostearoyl-[acp] + NADPH ⇌ 3-Hydroxyoctadecanoyl-[acp] + NADP(+) | intracellular | 1.1.1.100 | XF0173 or XF0671 | -
MNXR60504_i: R07759 | H(+) + 3-oxooctadecanoyl-CoA(4-) + NADPH ⇌ 3-hydroxyoctadecanoyl-CoA(4-) + NADP(+) | intracellular | 1.1.1.-, 1.1.1.211, 1.1.1.330 | XF0173 or XF0671 | -
MNXR36453_i: R07762 | CO(2) + 3-Oxostearoyl-[acp] + holo-[acyl-carrier protein] ⇌ carboxyacetyl-[acyl-carrier protein] + palmitoyl-[acyl-carrier protein] | intracellular | 2.3.1.179, 2.3.1.199, 2.3.1.41 | XF0673 or XF1639 | -
MNXR1990_i: Stearoyl-CoA hydrolase | H2O + stearoyl-CoA(4-) ⇌ H(+) + CoA + stearate | intracellular | 3.1.2.2, 3.1.2.20 | XF1021 | -
MNXR1991_i: Oleoyl-CoA hydrolase | H2O + oleoyl-CoA(4-) ⇌ H(+) + CoA + oleate | intracellular | 3.1.2.-, 3.1.2.2, 3.1.2.20 | XF1021 | -
MNXR1988_i: Palmitoyl-CoA hydrolase | H2O + palmitoyl-CoA ⇌ H(+) + palmitate + CoA | intracellular | 3.1.2.2, 3.1.2.22 | XF1021 or XF0287 | -

Genes: XF1044, XF0673, XF1639, XF0173, XF0671, XF1021, XF0287